Cholesterol metabolism in Streptococcus agalactiae ILRI112
Subsystem of AGORA2 Streptococcus agalactiae ILRI112, a genome-scale metabolic model of Streptococcus agalactiae ILRI112, version 2.01. It holds 5 reactions and 3 genes.

1. Dimethylallyltranstransferase (DMATT), EC 2.5.1.1
   Dimethylallyl diphosphate + Isopentenyl diphosphate -> Geranyl diphosphate + Diphosphate  (cytosol)
   Genes: unknown genes and SAIL_6150 and unknown gene

2. Geranyltranstransferase (GRTT), EC 2.5.1.10
   Geranyl diphosphate + Isopentenyl diphosphate -> Farnesyl diphosphate + Diphosphate  (cytosol)
   Genes: SAIL_6150 and unknown genes

3. Farnesyltranstransferase (FRTT), EC 2.5.1.29
   Farnesyl diphosphate + Isopentenyl diphosphate -> 2-trans,6-trans,10-trans-geranylgeranyl diphosphate(3-) + Diphosphate  (cytosol)
   Genes: SAIL_17970

4. Farnesyltranstransferase (Trans, Trans, Cis-Geranylgeranyl Diphosphate-Generating) (FT), EC 2.5.1.-
   Farnesyl diphosphate + Isopentenyl diphosphate -> Diphosphate + trans,trans,cis-Geranylgeranyl diphosphate  (cytosol)
   Genes: SAIL_19330

5. (R)-Mevalonate:NADP+ Oxidoreductase (Coa Acylating) (r0488), EC 1.1.1.34
   CoA + (R)-mevalonate + 2 NADP+ <-> 2 H+ + Hydroxymethylglutaryl-CoA + 2 NADPH  (cytosol)